One subsystem of ModelinRefCondition_sqdg161_c (bgoli/cbmpy-dev), a genome-scale metabolic model of an organism or community that the file does not name: 16 reactions.
The model file names no subsystems; reactions are grouped by the subsystem or pathway that their identifiers have in BiGG, VMH, KEGG or MetaCyc, so a group may be only a fragment of its pathway.

1. ATP synthase (four protons for one ATP) (periplasm), EC 3.6.3.14
   3 ADP [cytosol] + 3 Phosphate [cytosol] + 14 H+ [periplasm] => 3 ATP [cytosol] + 11 H+ [cytosol] + 3 H2O [cytosol]

2. NAD(P)H dehydrogenase (plastoquinone-8 & 3 protons) (tilacoide)
   4 H+ [cytosol] + NADPH [cytosol] + Plastoquinone [thylakoid lumen] => NADP+ [cytosol] + 3 H+ [thylakoid lumen] + Plastoquinol [thylakoid lumen]

3. NAD transhydrogenase, EC 1.6.1.1, 1.6.1.2, 1.6.1.3
   NAD+ + NADPH => NADH + NADP+  (cytosol)

4. thioredoxin reductase (NADPH), EC 1.6.4.5, 1.8.1.9
   H+ + NADPH + Oxidized thioredoxin => NADP+ + Reduced thioredoxin  (cytosol)

5. NAD(P)H dehydrogenase (plastoquinone-8 & 3 protons) (tilacoide)
   4 H+ [cytosol] + NADH [cytosol] + Plastoquinone [thylakoid lumen] => NAD+ [cytosol] + 3 H+ [thylakoid lumen] + Plastoquinol [thylakoid lumen]

6. Succinate dehyrdogenase
   Ubiquinone-8 [cytosol] + FADH2 [extracellular space] <=> Ubiquinol-8 [cytosol] + FAD [cytosol]

7. ATP synthetase(u)
   3 ADP [cytosol] + 3 Phosphate [cytosol] + 14 H+ [thylakoid lumen] => 3 ATP [cytosol] + 11 H+ [cytosol] + 3 H2O [cytosol]

8. NADH dehydrogenase 2 (plastoquinone-8) (tilacoide)
   H+ [cytosol] + NADH [cytosol] + Plastoquinone [thylakoid lumen] => NAD+ [cytosol] + Plastoquinol [thylakoid lumen]

9. NADH dehydrogenase (ubiquinone-8 )
   H+ + NADH + Ubiquinone-8 => NAD+ + Ubiquinol-8  (cytosol)

10. NAD(P)H dehydrogenase (plastoquinone-8 & 3 protons) (periplasm)
   4 H+ [cytosol] + NADPH [cytosol] + Plastoquinone [periplasm] => NADP+ [cytosol] + 3 H+ [periplasm] + Plastoquinol [periplasm]

11. cytochrome b6/f complex periplasm
   2 H+ [cytosol] + Plastoquinol [periplasm] + 2 Ferricytochrome c6 [periplasm] => 4 H+ [periplasm] + Plastoquinone [periplasm] + 2 Ferrocytochrome c6 [periplasm]

12. cytochrome c oxidase, synechocystis (2 protons)
   4 H+ [cytosol] + 2 Ferrocytochrome c6 [periplasm] + 0.5 O2 [periplasm] => 2 H+ [periplasm] + 2 Ferricytochrome c6 [periplasm] + H2O [periplasm]

13. NAD(P)H dehydrogenase (plastoquinone-8 & 3 protons) (periplasm)
   4 H+ [cytosol] + NADH [cytosol] + Plastoquinone [periplasm] => NAD+ [cytosol] + 3 H+ [periplasm] + Plastoquinol [periplasm]

14. cytochrome oxidase bd (plastocianine-8_ 2 protons) (periplasm)
   Plastoquinol + 0.5 O2 => Plastoquinone + H2O  (periplasm)

15. cytochrome b6/f complex periplasm
   2 H+ [cytosol] + 2 Plastocyanin(Cu2+) [periplasm] + Plastoquinol [periplasm] => 4 H+ [periplasm] + 2 Plastocyanin(Cu+) [periplasm] + Plastoquinone [periplasm]

16. cytochrome c oxidase, synechocystis (2 protons periplasm)
   4 H+ [cytosol] + 2 Plastocyanin(Cu+) [periplasm] + 0.5 O2 [periplasm] => 2 H+ [periplasm] + 2 Plastocyanin(Cu2+) [periplasm] + H2O [periplasm]

Subsystem: Oxidative Phosphorylation